# De Novo Triacylglycerol Biosynthesis TG(21:0/10:0/i-17:0) (PW162485)

Organism: Bos taurus
Category: Metabolic
Propagated by homology from PW036209

## Summary
A triglyceride (TG, triacylglycerol, TAG, or triacylglyceride) is an ester derived from glycerol and three fatty acids. Triglycerides are the main constituents of body fat in humans and other animals, as well as vegetable fat. They are also present in the blood to enable the bidirectional transference of adipose fat and blood glucose from the liver, and are a major component of human skin oils. (Wikipedia) De novo biosynthesis of triglycerides is also known as the phosphatidic acid pathway, and it is mainly associated with the liver and adipose tissue. All membrane-localized enzymes are coloured dark green in the image. First, dihydroxyacetone phosphate (or glycerone phosphate) from glycolysis is used by the cytosolic enzyme glycerol-3-phosphate dehydrogenase [NAD(+)] to synthesize sn-glycerol 3-phosphate. Second, the mitochondrial outer membrane enzyme glycerol-3-phosphate acyltransferase esterifies an acyl-group to the sn-1 position of sn-glycerol 3-phosphate to form 1-acyl-sn-glycerol 3-phosphate (lysophosphatidic acid or LPA). The next three steps are localized to the endoplasmic reticulum membrane. The enzyme 1-acyl-sn-glycerol-3-phosphate acyltransferase converts LPA into phosphatidic acid (1,2-diacyl-sn-glycerol 3-phosphate) by esterifying an acyl-group to the sn-2 position of the glycerol backbone. Next, magnesium-dependent phosphatidate phosphatase catalyzes the conversion of phosphatidic acid into diacylglycerol. Last, the enzyme diacylglycerol O-acyltransferase synthesizes triacylglycerol from diacylglycerol and a fatty acyl-CoA.

## Reactions among these elements
1. Dihydroxyacetone phosphate + NADH => Glycerol 3-phosphate + NAD; catalysed by Glycerol-3-phosphate dehydrogenase [NAD(+)], cytoplasmic (GPD1)
2. Heneicosanoyl-CoA + Glycerol 3-phosphate => Coenzyme A + LysoPA(21:0/0:0); catalysed by Glycerol-3-phosphate acyltransferase (GNPAT)
3. LysoPA(21:0/0:0) + Decanoyl-CoA => Coenzyme A + PA(21:0/10:0); catalysed by 1-Acyl-sn-glycerol-3-phosphate acyltransferase (AGPAT1)
4. PA(21:0/10:0) + Water => DG(21:0/10:0/0:0) + Phosphate; catalysed by Phosphatidate phosphatase
5. DG(21:0/10:0/0:0) + Isoheptadecanoyl-CoA => TG(21:0/10:0/i-17:0) + Coenzyme A; catalysed by Diacylglycerol O-acyltransferase

## Proteins
Glycerol-3-phosphate dehydrogenase [NAD(+)], cytoplasmic (GPD1, Q5EA88)

## Metabolites
Coenzyme A; Decanoyl-CoA; DG(21:0/10:0/0:0); Dihydroxyacetone phosphate; Glycerol 3-phosphate; Heneicosanoyl-CoA; Hydrogen Ion; Isoheptadecanoyl-CoA; LysoPA(21:0/0:0); NAD; NADH; PA(21:0/10:0); Phosphate; TG(21:0/10:0/i-17:0); Water